# Nucleotide metabolism - Sulfuracidifex tepidarius
KEGG pathway step01232
Organism: Sulfuracidifex tepidarius (Prokaryotes > Archaea > Thermoproteota > Sulfuracidifex)
The steps and any description are KEGG's general ones. This genome's genes are matched to them by orthology.
Class: Pathway map

## Deoxyribonucleotide biosynthesis, ADP/GDP/CDP/UDP => dATP/dGTP/dCTP/dUTP (module M00053, complete in this genome)
Step 1: ADP => dADP. dADP + Thioredoxin disulfide + H2O <=> Thioredoxin + ADP (R02017, EC 1.17.4.1). Catalysed by ribonucleoside-diphosphate reductase alpha chain: IC006_1141; ribonucleoside-diphosphate reductase beta chain: IC006_0769.
Step 2: dADP <=> dATP. ATP + dADP <=> ADP + dATP (R01137, EC 2.7.4.6). Catalysed by nucleoside-diphosphate kinase: IC006_1825.
Step 3: New starting compound: GDP => dGDP. dGDP + Thioredoxin disulfide + H2O <=> GDP + Thioredoxin (R02019, EC 1.17.4.1). Catalysed by ribonucleoside-diphosphate reductase alpha chain: IC006_1141; ribonucleoside-diphosphate reductase beta chain: IC006_0769.
Step 4: dGDP <=> dGTP. ATP + dGDP <=> ADP + dGTP (R01857, EC 2.7.4.6). Catalysed by nucleoside-diphosphate kinase: IC006_1825.
Step 5: New starting compound: CDP => dCDP. dCDP + Thioredoxin disulfide + H2O <=> Thioredoxin + CDP (R02024, EC 1.17.4.1). Catalysed by ribonucleoside-diphosphate reductase alpha chain: IC006_1141; ribonucleoside-diphosphate reductase beta chain: IC006_0769.
Step 6: dCDP <=> dCTP. ATP + dCDP <=> ADP + dCTP (R02326, EC 2.7.4.6). Catalysed by nucleoside-diphosphate kinase: IC006_1825.
Step 7: New starting compound: UDP <=> dUDP. dUDP + Thioredoxin disulfide + H2O <=> Thioredoxin + UDP (R02018, EC 1.17.4.1). Catalysed by ribonucleoside-diphosphate reductase alpha chain: IC006_1141; ribonucleoside-diphosphate reductase beta chain: IC006_0769.
Step 8: dUDP <=> dUTP. ATP + dUDP <=> ADP + dUTP (R02331, EC 2.7.4.6). Catalysed by nucleoside-diphosphate kinase: IC006_1825.

## Pyrimidine ribonucleotide biosynthesis, UMP => UDP/UTP,CDP/CTP (module M00052, complete in this genome)
Step 1: UMP <=> UDP. ATP + UMP <=> ADP + UDP (R00158, EC 2.7.4.22). Catalysed by uridylate kinase: IC006_1189.
Step 2: UDP <=> UTP. ATP + UDP <=> ADP + UTP (R00156, EC 2.7.4.6). Catalysed by nucleoside-diphosphate kinase: IC006_1825.
Step 3: UTP => CTP. ATP + UTP + Ammonia <=> ADP + Orthophosphate + CTP (R00571, EC 6.3.4.2). Catalysed by CTP synthase: IC006_1853. Alternatively: ATP + UTP + L-Glutamine + H2O <=> ADP + Orthophosphate + CTP + L-Glutamate (R00573, EC 6.3.4.2). Catalysed by CTP synthase: IC006_1853.
Step 4: CTP <=> CDP. ATP + CDP <=> ADP + CTP (R00570, EC 2.7.4.6). Catalysed by nucleoside-diphosphate kinase: IC006_1825.

## Adenine ribonucleotide biosynthesis, IMP => ADP,ATP (module M00049, complete in this genome)
Step 1: IMP => N6-(1,2-Dicarboxyethyl)-AMP. GTP + IMP + L-Aspartate <=> GDP + Orthophosphate + N6-(1,2-Dicarboxyethyl)-AMP (R01135, EC 6.3.4.4). Catalysed by adenylosuccinate synthase: IC006_1810.
Step 2: N6-(1,2-Dicarboxyethyl)-AMP => AMP. N6-(1,2-Dicarboxyethyl)-AMP <=> Fumarate + AMP (R01083, EC 4.3.2.2). Catalysed by adenylosuccinate lyase: IC006_1813.
Step 3: AMP <=> ADP. ATP + AMP <=> 2 ADP (R00127, EC 2.7.4.3). Catalysed by adenylate kinase: IC006_1691; adenylate kinase: IC006_1635.
Step 4: ADP <=> ATP. ATP + NDP <=> ADP + Nucleoside triphosphate (R00331, EC 2.7.4.6). Catalysed by nucleoside-diphosphate kinase: IC006_1825.

## Pyrimidine deoxyribonucleotide biosynthesis, UDP => dTTP (module M00938, partly present)
Step 1: UDP <=> dUDP. Reaction R02018 (IC006_1141, IC006_0769), as in step 7 of module M00053.
Step 2: dUDP <=> dUTP. Reaction R02331 (IC006_1825), as in step 8 of module M00053.
Step 3: dUTP => dUMP. Reaction R02100. No gene is listed for this step.
Step 4: dUMP => dTMP. 5,10-Methylenetetrahydrofolate + dUMP + NADPH + H+ <=> Tetrahydrofolate + dTMP + NADP+ (R06613, EC 2.1.1.148). Catalysed by thymidylate synthase (FAD): IC006_1576.
Step 5: dTMP => dTDP. ATP + dTMP <=> ADP + dTDP (R02094, EC 2.7.4.9). Catalysed by dTMP kinase: IC006_1036, IC006_1037, IC006_1263.
Step 6: dTDP <=> dTTP. ATP + dTDP <=> ADP + dTTP (R02093, EC 2.7.4.6). Catalysed by nucleoside-diphosphate kinase: IC006_1825.

## Further reactions
  GDP <=> GTP. ATP + GDP <=> ADP + GTP (R00330, EC 2.7.4.6). Catalysed by nucleoside-diphosphate kinase: IC006_1825.
  Cytosine => Uracil. Cytosine + H2O <=> Uracil + Ammonia (R00974, EC 3.5.4.1). Catalysed by cytosine/creatinine deaminase: IC006_1456, IC006_2333, IC006_2437, IC006_2501, IC006_2504.
  Uracil => UMP. UMP + Diphosphate <=> Uracil + 5-Phospho-alpha-D-ribose 1-diphosphate (R00966, EC 2.4.2.9). Catalysed by uracil phosphoribosyltransferase: IC006_1822.
  CMP <=> CDP. ATP + CMP <=> ADP + CDP (R00512, EC 2.7.4.25). Catalysed by CMP/dCMP kinase: IC006_1688.
  dUMP => dUDP. ATP + dUMP <=> ADP + dUDP (R02098, EC 2.7.4.9). Catalysed by dTMP kinase: IC006_1036, IC006_1037, IC006_1263.
  dCMP <=> dCDP. ATP + dCMP <=> ADP + dCDP (R01665, EC 2.7.4.25). Catalysed by CMP/dCMP kinase: IC006_1688.
  dCTP => dUTP. dCTP + H2O <=> dUTP + Ammonia (R02325, EC 3.5.4.13). Catalysed by dCTP deaminase: IC006_1865.
  XTP => Xanthosine 5'-phosphate. XTP + H2O <=> Xanthosine 5'-phosphate + Diphosphate (R02720, EC 3.6.1.66). Catalysed by XTP/dITP diphosphohydrolase: IC006_1524.
  dIDP <=> dITP. ATP + dIDP <=> ADP + dITP (R03530, EC 2.7.4.6). Catalysed by nucleoside-diphosphate kinase: IC006_1825.
  dITP => 2'-Deoxyinosine 5'-phosphate. dITP + H2O <=> 2'-Deoxyinosine 5'-phosphate + Diphosphate (R03531, EC 3.6.1.66). Catalysed by XTP/dITP diphosphohydrolase: IC006_1524.
  XTP => XDP. XTP + H2O <=> XDP + Orthophosphate (R12589, EC 3.6.1.73). Catalysed by inosine/xanthosine triphosphatase: IC006_2663.
  ITP => IDP. ITP + H2O <=> IDP + Orthophosphate (R00719, EC 3.6.1.73). Catalysed by inosine/xanthosine triphosphatase: IC006_2663.
  IDP <=> ITP. ATP + IDP <=> ADP + ITP (R00722, EC 2.7.4.6). Catalysed by nucleoside-diphosphate kinase: IC006_1825.
  dAMP <=> dADP. ATP + dAMP <=> ADP + dADP (R01547, EC 2.7.4.3). Catalysed by adenylate kinase: IC006_1691; adenylate kinase: IC006_1635.

## Modules complete in this genome
  Adenine ribonucleotide biosynthesis, IMP => ADP,ATP (M00049)
  Pyrimidine ribonucleotide biosynthesis, UMP => UDP/UTP,CDP/CTP (M00052)
  Deoxyribonucleotide biosynthesis, ADP/GDP/CDP/UDP => dATP/dGTP/dCTP/dUTP (M00053)
